results_no_weight_file (opencobra/cobratoolbox): Glycerophospholipid Metabolism (part 2 of 2)
Organism: Escherichia coli str. K-12 substr. MG1655
225 reactions and 20 genes.

119. Lysophospholipase L2 (2-acylglycerophosphoethanolamine, n-C12:0) (LPLIPAL2E120), EC 3.1.1.5
   2-Acyl-sn-glycero-3-phosphoethanolamine (n-C12:0) + H2O → Dodecanoate (n-C12:0) + sn-Glycero-3-phosphoethanolamine + H+  (cytosol)
   Genes: pldB
   Evidence: PMID 3908447

120. Lysophospholipase L2 (2-acylglycerophosphoethanolamine, n-C14:0) (LPLIPAL2E140), EC 3.1.1.5
   2-Acyl-sn-glycero-3-phosphoethanolamine (n-C14:0) + H2O → sn-Glycero-3-phosphoethanolamine + H+ + tetradecanoate (n-C14:0)  (cytosol)
   Genes: pldB
   Evidence: PMID 3908447

121. Lysophospholipase L2 (2-acylglycerophosphoethanolamine, n-C14:1) (LPLIPAL2E141), EC 3.1.1.5
   2-Acyl-sn-glycero-3-phosphoethanolamine (n-C14:1) + H2O → sn-Glycero-3-phosphoethanolamine + H+ + tetradecenoate (n-C14:1)  (cytosol)
   Genes: pldB
   Evidence: PMID 3908447

122. Lysophospholipase L2 (2-acylglycerophosphoethanolamine, n-C16:0) (LPLIPAL2E160), EC 3.1.1.5
   2-Acyl-sn-glycero-3-phosphoethanolamine (n-C16:0) + H2O → sn-Glycero-3-phosphoethanolamine + H+ + Hexadecanoate (n-C16:0)  (cytosol)
   Genes: pldB
   Evidence: PMID 3908447

123. Lysophospholipase L2 (2-acylglycerophosphoethanolamine, n-C16:1) (LPLIPAL2E161), EC 3.1.1.5
   2-Acyl-sn-glycero-3-phosphoethanolamine (n-C16:1) + H2O → sn-Glycero-3-phosphoethanolamine + H+ + Hexadecenoate (n-C16:1)  (cytosol)
   Genes: pldB
   Evidence: PMID 3908447

124. Lysophospholipase L2 (2-acylglycerophosphoethanolamine, n-C18:0) (LPLIPAL2E180), EC 3.1.1.5
   2-Acyl-sn-glycero-3-phosphoethanolamine (n-C18:0) + H2O → sn-Glycero-3-phosphoethanolamine + H+ + octadecanoate (n-C18:0)  (cytosol)
   Genes: pldB
   Evidence: PMID 3908447

125. Lysophospholipase L2 (2-acylglycerophosphoethanolamine, n-C18:1) (LPLIPAL2E181), EC 3.1.1.5
   2-Acyl-sn-glycero-3-phosphoethanolamine (n-C18:1) + H2O → sn-Glycero-3-phosphoethanolamine + H+ + octadecenoate (n-C18:1)  (cytosol)
   Genes: pldB
   Evidence: PMID 3908447

126. Lysophospholipase L2 (2-acylglycerophosphoglycerol, n-C12:0) (LPLIPAL2G120), EC 3.1.1.5
   2-Acyl-sn-glycero-3-phosphoglycerol (n-C12:0) + H2O → Dodecanoate (n-C12:0) + Glycerophosphoglycerol + H+  (cytosol)
   Genes: pldB
   Evidence: PMID 3908447

127. Lysophospholipase L2 (2-acylglycerophosphoglycerol, n-C14:0) (LPLIPAL2G140), EC 3.1.1.5
   2-Acyl-sn-glycero-3-phosphoglycerol (n-C14:0) + H2O → Glycerophosphoglycerol + H+ + tetradecanoate (n-C14:0)  (cytosol)
   Genes: pldB
   Evidence: PMID 3908447

128. Lysophospholipase L2 (2-acylglycerophosphoglycerol, n-C14:1) (LPLIPAL2G141), EC 3.1.1.5
   2-Acyl-sn-glycero-3-phosphoglycerol (n-C14:1) + H2O → Glycerophosphoglycerol + H+ + tetradecenoate (n-C14:1)  (cytosol)
   Genes: pldB
   Evidence: PMID 3908447

129. Lysophospholipase L2 (2-acylglycerophosphoglycerol, n-C16:0) (LPLIPAL2G160), EC 3.1.1.5
   2-Acyl-sn-glycero-3-phosphoglycerol (n-C16:0) + H2O → Glycerophosphoglycerol + H+ + Hexadecanoate (n-C16:0)  (cytosol)
   Genes: pldB
   Evidence: PMID 3908447

130. Lysophospholipase L2 (2-acylglycerophosphoglycerol, n-C16:1) (LPLIPAL2G161), EC 3.1.1.5
   2-Acyl-sn-glycero-3-phosphoglycerol (n-C16:1) + H2O → Glycerophosphoglycerol + H+ + Hexadecenoate (n-C16:1)  (cytosol)
   Genes: pldB
   Evidence: PMID 3908447

131. Lysophospholipase L2 (2-acylglycerophosphoglycerol, n-C18:0) (LPLIPAL2G180), EC 3.1.1.5
   2-Acyl-sn-glycero-3-phosphoglycerol (n-C18:0) + H2O → Glycerophosphoglycerol + H+ + octadecanoate (n-C18:0)  (cytosol)
   Genes: pldB
   Evidence: PMID 3908447

132. Lysophospholipase L2 (2-acylglycerophosphoglycerol, n-C18:1) (LPLIPAL2G181), EC 3.1.1.5
   2-Acyl-sn-glycero-3-phosphoglycerol (n-C18:1) + H2O → Glycerophosphoglycerol + H+ + octadecenoate (n-C18:1)  (cytosol)
   Genes: pldB
   Evidence: PMID 3908447

133. phosphatidylglycerol phosphate phosphatase (periplasm, n-C14:0) (PGPP120pp), EC 3.1.3.27
   H2O + Phosphatidylglycerophosphate (didodecanoyl, n-C12:0) → Phosphatidylglycerol (didodecanoyl, n-C12:0) + Phosphate  (periplasm)
   Genes: (pgpA) or (pgpB)
   Evidence: PMID 2846511

134. cardiolipin synthase (periplasmic, n-C12:0) (CLPNS120pp)
   2 Phosphatidylglycerol (didodecanoyl, n-C12:0) ⇌ cardiolipin (tetradodecanoyl, n-C12:0) + Glycerol  (periplasm)
   Genes: (clsB) or (clsA)
   Evidence: PMID 14527277, 3918012, 10634942
   Note: JLR - (EC 2.7.8.-)
AMF

135. cardiolipin hydrolase (periplasm, n-C12:0) (CLPNH120pp)
   cardiolipin (tetradodecanoyl, n-C12:0) + H2O → H+ + 1,2-didodecanoyl-sn-glycerol 3-phosphate + Phosphatidylglycerol (didodecanoyl, n-C12:0)  (periplasm)
   Evidence: PMID 10634942
   Note: AMF
PMID: 360

136. Phosphatidate phosphatase (periplasmic, n-C12:0) (PAPA120pp), EC 3.1.3.4
   H2O + 1,2-didodecanoyl-sn-glycerol 3-phosphate → 1,2-Diacyl-sn-glycerol (didodecanoyl, n-C12:0) + Phosphate  (periplasm)
   Genes: pgpB
   Evidence: PMID 2846511

137. Phospholipase A1 (phosphatidate, n-C12:0) (periplasm) (PLIPA1A120pp), EC 3.1.1.32
   H2O + 1,2-didodecanoyl-sn-glycerol 3-phosphate → 2-dodecanoyl-sn-glycerol 3-phosphate + Dodecanoate (n-C12:0)  (periplasm)
   Genes: pldA
   Evidence: PMID 2653433

138. Phospholipase A2 (phosphatidate, n-C12:0) (periplasm) (PLIPA2A120pp), EC 3.1.1.4
   H2O + 1,2-didodecanoyl-sn-glycerol 3-phosphate → 1-dodecanoyl-sn-glycerol 3-phosphate + Dodecanoate (n-C12:0) + H+  (periplasm)
   Genes: pldA
   Evidence: PMID 2653433

139. Lysophospholipase L1 (2-acylglycerophosphotidate, n-C12:0) (periplasm) (LPLIPAL1A120pp), EC 3.1.1.5
   1-dodecanoyl-sn-glycerol 3-phosphate + H2O → Dodecanoate (n-C12:0) + Glycerol 3-phosphate + H+  (periplasm)
   Genes: tesA
   Evidence: PMID 10423542

140. Phospholipase A1 (phosphatidylglycerol, n-C12:0) (periplasm) (PLIPA1G120pp), EC 3.1.1.32
   H2O + Phosphatidylglycerol (didodecanoyl, n-C12:0) → 2-Acyl-sn-glycero-3-phosphoglycerol (n-C12:0) + Dodecanoate (n-C12:0) + H+  (periplasm)
   Genes: pldA
   Evidence: PMID 2653433

141. Phospholipase A2 (phosphatidylglycerol, n-C12:0) (periplasm) (PLIPA2G120pp), EC 3.1.1.4
   H2O + Phosphatidylglycerol (didodecanoyl, n-C12:0) → 1-Acyl-sn-glycero-3-phosphoglycerol (n-C12:0) + Dodecanoate (n-C12:0) + H+  (periplasm)
   Genes: pldA
   Evidence: PMID 2653433

142. Lysophospholipase L1 (2-acylglycerophosphoglycerol, n-C12:0) (periplasm) (LPLIPAL1G120pp), EC 3.1.1.5
   1-Acyl-sn-glycero-3-phosphoglycerol (n-C12:0) + H2O → Dodecanoate (n-C12:0) + Glycerophosphoglycerol + H+  (periplasm)
   Genes: tesA
   Evidence: PMID 10423542

143. Glycerophosphodiester phosphodiesterase (Glycerophosphoglycerol) (GPDDA4pp), EC 3.1.4.46
   Glycerophosphoglycerol + H2O → Glycerol 3-phosphate + Glycerol + H+  (periplasm)
   Genes: glpQ
   Evidence: PMID 2829735

144. cardiolipin synthase (periplasmic, n-C14:0) (CLPNS140pp)
   2 Phosphatidylglycerol (ditetradecanoyl, n-C14:0) ⇌ cardiolipin (tetratetradecanoyl, n-C14:0) + Glycerol  (periplasm)
   Genes: (clsA) or (clsB)
   Evidence: PMID 14527277, 3918012, 10634942
   Note: JLR - (EC 2.7.8.-)
AMF - not sure of reversibility

145. cardiolipin hydrolase (periplasm, n-C14:0) (CLPNH140pp)
   cardiolipin (tetratetradecanoyl, n-C14:0) + H2O → H+ + 1,2-ditetradecanoyl-sn-glycerol 3-phosphate + Phosphatidylglycerol (ditetradecanoyl, n-C14:0)  (periplasm)
   Evidence: PMID 10634942
   Note: AMF
PMID: 360

146. Phosphatidate phosphatase (periplasmic, n-C14:0) (PAPA140pp), EC 3.1.3.4
   H2O + 1,2-ditetradecanoyl-sn-glycerol 3-phosphate → 1,2-Diacyl-sn-glycerol (ditetradecanoyl, n-C14:0) + Phosphate  (periplasm)
   Genes: pgpB
   Evidence: PMID 2846511

147. Phospholipase A1 (phosphatidate, n-C14:0) (periplasm) (PLIPA1A140pp), EC 3.1.1.32
   H2O + 1,2-ditetradecanoyl-sn-glycerol 3-phosphate → 2-tetradecanoyl-sn-glycerol 3-phosphate + tetradecanoate (n-C14:0)  (periplasm)
   Genes: pldA
   Evidence: PMID 2653433

148. Phospholipase A2 (phosphatidate, n-C14:0) (periplasm) (PLIPA2A140pp), EC 3.1.1.4
   H2O + 1,2-ditetradecanoyl-sn-glycerol 3-phosphate → 1-tetradecanoyl-sn-glycerol 3-phosphate + H+ + tetradecanoate (n-C14:0)  (periplasm)
   Genes: pldA
   Evidence: PMID 2653433

149. Lysophospholipase L1 (2-acylglycerophosphotidate, n-C14:0) (periplasm) (LPLIPAL1A140pp), EC 3.1.1.5
   1-tetradecanoyl-sn-glycerol 3-phosphate + H2O → Glycerol 3-phosphate + H+ + tetradecanoate (n-C14:0)  (periplasm)
   Genes: tesA
   Evidence: PMID 10423542

150. Phospholipase A1 (phosphatidylglycerol, n-C14:0) (periplasm) (PLIPA1G140pp), EC 3.1.1.32
   H2O + Phosphatidylglycerol (ditetradecanoyl, n-C14:0) → 2-Acyl-sn-glycero-3-phosphoglycerol (n-C14:0) + H+ + tetradecanoate (n-C14:0)  (periplasm)
   Genes: pldA
   Evidence: PMID 2653433

151. Phospholipase A2 (phosphatidylglycerol, n-C14:0) (periplasm) (PLIPA2G140pp), EC 3.1.1.4
   H2O + Phosphatidylglycerol (ditetradecanoyl, n-C14:0) → 1-Acyl-sn-glycero-3-phosphoglycerol (n-C14:0) + H+ + tetradecanoate (n-C14:0)  (periplasm)
   Genes: pldA
   Evidence: PMID 2653433

152. Lysophospholipase L1 (2-acylglycerophosphoglycerol, n-C14:0) (periplasm) (LPLIPAL1G140pp), EC 3.1.1.5
   1-Acyl-sn-glycero-3-phosphoglycerol (n-C14:0) + H2O → Glycerophosphoglycerol + H+ + tetradecanoate (n-C14:0)  (periplasm)
   Genes: tesA
   Evidence: PMID 10423542

153. cardiolipin synthase (periplasmic, n-C14:1) (CLPNS141pp)
   2 Phosphatidylglycerol (ditetradec-7-enoyl, n-C14:1) ⇌ cardiolipin (tetratetradec-7-enoyl, n-C14:1) + Glycerol  (periplasm)
   Genes: (clsB) or (clsA)
   Evidence: PMID 14527277, 3918012, 10634942
   Note: JLR - (EC 2.7.8.-)
AMF - not sure of reversibility

154. cardiolipin hydrolase (periplasm, n-C14:1) (CLPNH141pp)
   cardiolipin (tetratetradec-7-enoyl, n-C14:1) + H2O → H+ + 1,2-ditetradec-7-enoyl-sn-glycerol 3-phosphate + Phosphatidylglycerol (ditetradec-7-enoyl, n-C14:1)  (periplasm)
   Evidence: PMID 10634942
   Note: AMF
PMID: 360

155. Phosphatidate phosphatase (periplasmic, n-C14:1) (PAPA141pp), EC 3.1.3.4
   H2O + 1,2-ditetradec-7-enoyl-sn-glycerol 3-phosphate → 1,2-Diacyl-sn-glycerol (ditetradec-7-enoyl, n-C14:1) + Phosphate  (periplasm)
   Genes: pgpB
   Evidence: PMID 2846511

156. Phospholipase A1 (phosphatidate, n-C14:1) (periplasm) (PLIPA1A141pp), EC 3.1.1.32
   H2O + 1,2-ditetradec-7-enoyl-sn-glycerol 3-phosphate → 2-tetradec-7-enoyl-sn-glycerol 3-phosphate + tetradecenoate (n-C14:1)  (periplasm)
   Genes: pldA
   Evidence: PMID 2653433

157. Phospholipase A2 (phosphatidate, n-C14:1) (periplasm) (PLIPA2A141pp), EC 3.1.1.4
   H2O + 1,2-ditetradec-7-enoyl-sn-glycerol 3-phosphate → 1-tetradec-7-enoyl-sn-glycerol 3-phosphate + H+ + tetradecenoate (n-C14:1)  (periplasm)
   Genes: pldA
   Evidence: PMID 2653433

158. Lysophospholipase L1 (2-acylglycerophosphotidate, n-C14:1) (periplasm) (LPLIPAL1A141pp), EC 3.1.1.5
   1-tetradec-7-enoyl-sn-glycerol 3-phosphate + H2O → Glycerol 3-phosphate + H+ + tetradecenoate (n-C14:1)  (periplasm)
   Genes: tesA
   Evidence: PMID 10423542

159. Phospholipase A1 (phosphatidylglycerol, n-C14:1) (periplasm) (PLIPA1G141pp), EC 3.1.1.32
   H2O + Phosphatidylglycerol (ditetradec-7-enoyl, n-C14:1) → 2-Acyl-sn-glycero-3-phosphoglycerol (n-C14:1) + H+ + tetradecenoate (n-C14:1)  (periplasm)
   Genes: pldA
   Evidence: PMID 2653433

160. Phospholipase A2 (phosphatidylglycerol, n-C14:1) (periplasm) (PLIPA2G141pp), EC 3.1.1.4
   H2O + Phosphatidylglycerol (ditetradec-7-enoyl, n-C14:1) → 1-Acyl-sn-glycero-3-phosphoglycerol (n-C14:1) + H+ + tetradecenoate (n-C14:1)  (periplasm)
   Genes: pldA
   Evidence: PMID 2653433

161. Lysophospholipase L1 (2-acylglycerophosphoglycerol, n-C14:1) (periplasm) (LPLIPAL1G141pp), EC 3.1.1.5
   1-Acyl-sn-glycero-3-phosphoglycerol (n-C14:1) + H2O → Glycerophosphoglycerol + H+ + tetradecenoate (n-C14:1)  (periplasm)
   Genes: tesA
   Evidence: PMID 10423542

162. cardiolipin synthase (periplasmic, n-C16:0) (CLPNS160pp)
   2 Phosphatidylglycerol (dihexadecanoyl, n-C16:0) ⇌ cardiolipin (tetrahexadecanoyl, n-C16:0) + Glycerol  (periplasm)
   Genes: (clsB) or (clsA)
   Evidence: PMID 14527277, 3918012, 10634942
   Note: JLR - (EC 2.7.8.-)

163. cardiolipin hydrolase (periplasm, n-C16:0) (CLPNH160pp)
   cardiolipin (tetrahexadecanoyl, n-C16:0) + H2O → H+ + 1,2-dihexadecanoyl-sn-glycerol 3-phosphate + Phosphatidylglycerol (dihexadecanoyl, n-C16:0)  (periplasm)
   Evidence: PMID 10634942
   Note: AMF
PMID: 360

164. Phosphatidate phosphatase (periplasmic, n-C16:0) (PAPA160pp), EC 3.1.3.4
   H2O + 1,2-dihexadecanoyl-sn-glycerol 3-phosphate → 1,2-Diacyl-sn-glycerol (dihexadecanoyl, n-C16:0) + Phosphate  (periplasm)
   Genes: pgpB
   Evidence: PMID 2846511

165. Phospholipase A1 (phosphatidate, n-C16:0) (periplasm) (PLIPA1A160pp), EC 3.1.1.32
   H2O + 1,2-dihexadecanoyl-sn-glycerol 3-phosphate → 2-hexadecanoyl-sn-glycerol 3-phosphate + Hexadecanoate (n-C16:0)  (periplasm)
   Genes: pldA
   Evidence: PMID 2653433

166. Phospholipase A2 (phosphatidate, n-C16:0) (periplasm) (PLIPA2A160pp), EC 3.1.1.4
   H2O + 1,2-dihexadecanoyl-sn-glycerol 3-phosphate → 1-hexadecanoyl-sn-glycerol 3-phosphate + H+ + Hexadecanoate (n-C16:0)  (periplasm)
   Genes: pldA
   Evidence: PMID 2653433

167. Lysophospholipase L1 (2-acylglycerophosphotidate, n-C16:0) (periplasm) (LPLIPAL1A160pp), EC 3.1.1.5
   1-hexadecanoyl-sn-glycerol 3-phosphate + H2O → Glycerol 3-phosphate + H+ + Hexadecanoate (n-C16:0)  (periplasm)
   Genes: tesA
   Evidence: PMID 10423542

168. Phospholipase A1 (phosphatidylglycerol, n-C16:0) (periplasm) (PLIPA1G160pp), EC 3.1.1.32
   H2O + Phosphatidylglycerol (dihexadecanoyl, n-C16:0) → 2-Acyl-sn-glycero-3-phosphoglycerol (n-C16:0) + H+ + Hexadecanoate (n-C16:0)  (periplasm)
   Genes: pldA
   Evidence: PMID 2653433

169. Phospholipase A2 (phosphatidylglycerol, n-C16:0) (periplasm) (PLIPA2G160pp), EC 3.1.1.4
   H2O + Phosphatidylglycerol (dihexadecanoyl, n-C16:0) → 1-Acyl-sn-glycero-3-phosphoglycerol (n-C16:0) + H+ + Hexadecanoate (n-C16:0)  (periplasm)
   Genes: pldA
   Evidence: PMID 2653433

170. Lysophospholipase L1 (2-acylglycerophosphoglycerol, n-C16:0) (periplasm) (LPLIPAL1G160pp), EC 3.1.1.5
   1-Acyl-sn-glycero-3-phosphoglycerol (n-C16:0) + H2O → Glycerophosphoglycerol + H+ + Hexadecanoate (n-C16:0)  (periplasm)
   Genes: tesA
   Evidence: PMID 10423542

171. cardiolipin synthase (periplasmic, n-C16:1) (CLPNS161pp)
   2 Phosphatidylglycerol (dihexadec-9-enoyl, n-C16:1) ⇌ cardiolipin (tetrahexadec-9-enoyl, n-C16:1) + Glycerol  (periplasm)
   Genes: (clsA) or (clsB)
   Evidence: PMID 14527277, 3918012, 10634942
   Note: JLR - (EC 2.7.8.-)
AMF

172. cardiolipin hydrolase (periplasm, n-C16:1) (CLPNH161pp)
   cardiolipin (tetrahexadec-9-enoyl, n-C16:1) + H2O → H+ + 1,2-dihexadec-9-enoyl-sn-glycerol 3-phosphate + Phosphatidylglycerol (dihexadec-9-enoyl, n-C16:1)  (periplasm)
   Evidence: PMID 10634942
   Note: AMF
PMID: 360

173. Phosphatidate phosphatase (periplasmic, n-C16:1) (PAPA161pp), EC 3.1.3.4
   H2O + 1,2-dihexadec-9-enoyl-sn-glycerol 3-phosphate → 1,2-Diacyl-sn-glycerol (dihexadec-9-enoyl, n-C16:1) + Phosphate  (periplasm)
   Genes: pgpB
   Evidence: PMID 2846511

174. Phospholipase A1 (phosphatidate, n-C16:1) (periplasm) (PLIPA1A161pp), EC 3.1.1.32
   H2O + 1,2-dihexadec-9-enoyl-sn-glycerol 3-phosphate → 2-hexadec-9-enoyl-sn-glycerol 3-phosphate + Hexadecenoate (n-C16:1)  (periplasm)
   Genes: pldA
   Evidence: PMID 2653433

175. Phospholipase A2 (phosphatidate, n-C16:1) (periplasm) (PLIPA2A161pp), EC 3.1.1.4
   H2O + 1,2-dihexadec-9-enoyl-sn-glycerol 3-phosphate → 1-hexadec-9-enoyl-sn-glycerol 3-phosphate + H+ + Hexadecenoate (n-C16:1)  (periplasm)
   Genes: pldA
   Evidence: PMID 2653433

176. Lysophospholipase L1 (2-acylglycerophosphotidate, n-C16:1) (periplasm) (LPLIPAL1A161pp), EC 3.1.1.5
   1-hexadec-9-enoyl-sn-glycerol 3-phosphate + H2O → Glycerol 3-phosphate + H+ + Hexadecenoate (n-C16:1)  (periplasm)
   Genes: tesA
   Evidence: PMID 10423542

177. Phospholipase A1 (phosphatidylglycerol, n-C16:1) (periplasm) (PLIPA1G161pp), EC 3.1.1.32
   H2O + Phosphatidylglycerol (dihexadec-9-enoyl, n-C16:1) → 2-Acyl-sn-glycero-3-phosphoglycerol (n-C16:1) + H+ + Hexadecenoate (n-C16:1)  (periplasm)
   Genes: pldA
   Evidence: PMID 2653433

178. Phospholipase A2 (phosphatidylglycerol, n-C16:1) (periplasm) (PLIPA2G161pp), EC 3.1.1.4
   H2O + Phosphatidylglycerol (dihexadec-9-enoyl, n-C16:1) → 1-Acyl-sn-glycero-3-phosphoglycerol (n-C16:1) + H+ + Hexadecenoate (n-C16:1)  (periplasm)
   Genes: pldA
   Evidence: PMID 2653433

179. Lysophospholipase L1 (2-acylglycerophosphoglycerol, n-C16:1) (periplasm) (LPLIPAL1G161pp), EC 3.1.1.5
   1-Acyl-sn-glycero-3-phosphoglycerol (n-C16:1) + H2O → Glycerophosphoglycerol + H+ + Hexadecenoate (n-C16:1)  (periplasm)
   Genes: tesA
   Evidence: PMID 10423542

180. cardiolipin synthase (periplasmic, n-C18:0) (CLPNS180pp)
   2 Phosphatidylglycerol (dioctadecanoyl, n-C18:0) ⇌ cardiolipin (tetraoctadecanoyl, n-C18:0) + Glycerol  (periplasm)
   Genes: (clsB) or (clsA)
   Evidence: PMID 14527277, 3918012, 10634942
   Note: JLR - (EC 2.7.8.-)
AMF

181. cardiolipin hydrolase (periplasm, n-C18:0) (CLPNH180pp)
   cardiolipin (tetraoctadecanoyl, n-C18:0) + H2O → H+ + 1,2-dioctadecanoyl-sn-glycerol 3-phosphate + Phosphatidylglycerol (dioctadecanoyl, n-C18:0)  (periplasm)
   Evidence: PMID 10634942
   Note: AMF
PMID: 360

182. Phosphatidate phosphatase (periplasmic, n-C18:0) (PAPA180pp), EC 3.1.3.4
   H2O + 1,2-dioctadecanoyl-sn-glycerol 3-phosphate → 1,2-Diacyl-sn-glycerol (dioctadecanoyl, n-C18:0) + Phosphate  (periplasm)
   Genes: pgpB
   Evidence: PMID 2846511

183. Phospholipase A1 (phosphatidate, n-C18:0) (periplasm) (PLIPA1A180pp), EC 3.1.1.32
   H2O + 1,2-dioctadecanoyl-sn-glycerol 3-phosphate → 2-octadecanoyl-sn-glycerol 3-phosphate + octadecanoate (n-C18:0)  (periplasm)
   Genes: pldA
   Evidence: PMID 2653433

184. Phospholipase A2 (phosphatidate, n-C18:0) (periplasm) (PLIPA2A180pp), EC 3.1.1.4
   H2O + 1,2-dioctadecanoyl-sn-glycerol 3-phosphate → 1-octadecanoyl-sn-glycerol 3-phosphate + H+ + octadecanoate (n-C18:0)  (periplasm)
   Genes: pldA
   Evidence: PMID 2653433

185. Lysophospholipase L1 (2-acylglycerophosphotidate, n-C18:0) (periplasm) (LPLIPAL1A180pp), EC 3.1.1.5
   1-octadecanoyl-sn-glycerol 3-phosphate + H2O → Glycerol 3-phosphate + H+ + octadecanoate (n-C18:0)  (periplasm)
   Genes: tesA
   Evidence: PMID 10423542

186. Phospholipase A1 (phosphatidylglycerol, n-C18:0) (periplasm) (PLIPA1G180pp), EC 3.1.1.32
   H2O + Phosphatidylglycerol (dioctadecanoyl, n-C18:0) → 2-Acyl-sn-glycero-3-phosphoglycerol (n-C18:0) + H+ + octadecanoate (n-C18:0)  (periplasm)
   Genes: pldA
   Evidence: PMID 2653433

187. Phospholipase A2 (phosphatidylglycerol, n-C18:0) (periplasm) (PLIPA2G180pp), EC 3.1.1.4
   H2O + Phosphatidylglycerol (dioctadecanoyl, n-C18:0) → 1-Acyl-sn-glycero-3-phosphoglycerol (n-C18:0) + H+ + octadecanoate (n-C18:0)  (periplasm)
   Genes: pldA
   Evidence: PMID 2653433

188. Lysophospholipase L1 (2-acylglycerophosphoglycerol, n-C18:0) (periplasm) (LPLIPAL1G180pp), EC 3.1.1.5
   1-Acyl-sn-glycero-3-phosphoglycerol (n-C18:0) + H2O → Glycerophosphoglycerol + H+ + octadecanoate (n-C18:0)  (periplasm)
   Genes: tesA
   Evidence: PMID 10423542

189. cardiolipin synthase (periplasmic, n-C18:1) (CLPNS181pp)
   2 Phosphatidylglycerol (dioctadec-11-enoyl, n-C18:1) ⇌ cardiolipin (tetraoctadec-11-enoyl, n-C18:1) + Glycerol  (periplasm)
   Genes: (clsB) or (clsA)
   Evidence: PMID 14527277, 3918012, 10634942
   Note: JLR - (EC 2.7.8.-)
AMF

190. cardiolipin hydrolase (periplasm, n-C18:1) (CLPNH181pp)
   cardiolipin (tetraoctadec-11-enoyl, n-C18:1) + H2O → H+ + 1,2-dioctadec-11-enoyl-sn-glycerol 3-phosphate + Phosphatidylglycerol (dioctadec-11-enoyl, n-C18:1)  (periplasm)
   Evidence: PMID 10634942
   Note: AMF
PMID: 360

191. Phosphatidate phosphatase (periplasmic, n-C18:1) (PAPA181pp), EC 3.1.3.4
   H2O + 1,2-dioctadec-11-enoyl-sn-glycerol 3-phosphate → 1,2-Diacyl-sn-glycerol (dioctadec-11-enoyl, n-C18:1) + Phosphate  (periplasm)
   Genes: pgpB
   Evidence: PMID 2846511

192. Phospholipase A1 (phosphatidate, n-C18:1) (periplasm) (PLIPA1A181pp), EC 3.1.1.32
   H2O + 1,2-dioctadec-11-enoyl-sn-glycerol 3-phosphate → 2-octadec-11-enoyl-sn-glycerol 3-phosphate + octadecenoate (n-C18:1)  (periplasm)
   Genes: pldA
   Evidence: PMID 2653433

193. Phospholipase A2 (phosphatidate, n-C18:1) (periplasm) (PLIPA2A181pp), EC 3.1.1.4
   H2O + 1,2-dioctadec-11-enoyl-sn-glycerol 3-phosphate → 1-octadec-11-enoyl-sn-glycerol 3-phosphate + H+ + octadecenoate (n-C18:1)  (periplasm)
   Genes: pldA
   Evidence: PMID 2653433

194. Lysophospholipase L1 (2-acylglycerophosphotidate, n-C18:1) (periplasm) (LPLIPAL1A181pp), EC 3.1.1.5
   1-octadec-11-enoyl-sn-glycerol 3-phosphate + H2O → Glycerol 3-phosphate + H+ + octadecenoate (n-C18:1)  (periplasm)
   Genes: tesA
   Evidence: PMID 10423542

195. Phospholipase A1 (phosphatidylglycerol, n-C18:1) (periplasm) (PLIPA1G181pp), EC 3.1.1.32
   H2O + Phosphatidylglycerol (dioctadec-11-enoyl, n-C18:1) → 2-Acyl-sn-glycero-3-phosphoglycerol (n-C18:1) + H+ + octadecenoate (n-C18:1)  (periplasm)
   Genes: pldA
   Evidence: PMID 2653433

196. Phospholipase A2 (phosphatidylglycerol, n-C18:1) (periplasm) (PLIPA2G181pp), EC 3.1.1.4
   H2O + Phosphatidylglycerol (dioctadec-11-enoyl, n-C18:1) → 1-Acyl-sn-glycero-3-phosphoglycerol (n-C18:1) + H+ + octadecenoate (n-C18:1)  (periplasm)
   Genes: pldA
   Evidence: PMID 2653433

197. Lysophospholipase L1 (2-acylglycerophosphoglycerol, n-C18:1) (periplasm) (LPLIPAL1G181pp), EC 3.1.1.5
   1-Acyl-sn-glycero-3-phosphoglycerol (n-C18:1) + H2O → Glycerophosphoglycerol + H+ + octadecenoate (n-C18:1)  (periplasm)
   Genes: tesA
   Evidence: PMID 10423542

198. phosphatidylglycerol phosphate phosphatase (periplasm, n-C14:0) (PGPP140pp), EC 3.1.3.27
   H2O + Phosphatidylglycerophosphate (ditetradecanoyl, n-C14:0) → Phosphatidylglycerol (ditetradecanoyl, n-C14:0) + Phosphate  (periplasm)
   Genes: (pgpA) or (pgpB)
   Evidence: PMID 2846511

199. phosphatidylglycerol phosphate phosphatase (periplasm, n-C14:1) (PGPP141pp), EC 3.1.3.27
   H2O + Phosphatidylglycerophosphate (ditetradec-7-enoyl, n-C14:1) → Phosphatidylglycerol (ditetradec-7-enoyl, n-C14:1) + Phosphate  (periplasm)
   Genes: (pgpB) or (pgpA)
   Evidence: PMID 2846511

200. phosphatidylglycerol phosphate phosphatase (periplasm, n-C16:0) (PGPP160pp), EC 3.1.3.27
   H2O + Phosphatidylglycerophosphate (dihexadecanoyl, n-C16:0) → Phosphatidylglycerol (dihexadecanoyl, n-C16:0) + Phosphate  (periplasm)
   Genes: (pgpA) or (pgpB)
   Evidence: PMID 2846511

201. phosphatidylglycerol phosphate phosphatase (periplasm, n-C16:1) (PGPP161pp), EC 3.1.3.27
   H2O + Phosphatidylglycerophosphate (dihexadec-9-enoyl, n-C16:1) → Phosphatidylglycerol (dihexadec-9-enoyl, n-C16:1) + Phosphate  (periplasm)
   Genes: (pgpA) or (pgpB)
   Evidence: PMID 2846511

202. phosphatidylglycerol phosphate phosphatase (periplasm, n-C18:0) (PGPP180pp), EC 3.1.3.27
   H2O + Phosphatidylglycerophosphate (dioctadecanoyl, n-C18:0) → Phosphatidylglycerol (dioctadecanoyl, n-C18:0) + Phosphate  (periplasm)
   Genes: (pgpA) or (pgpB)
   Evidence: PMID 2846511

203. phosphatidylglycerol phosphate phosphatase (periplasm, n-C18:1) (PGPP181pp), EC 3.1.3.27
   H2O + Phosphatidylglycerophosphate (dioctadec-11-enoyl, n-C18:1) → Phosphatidylglycerol (dioctadec-11-enoyl, n-C18:1) + Phosphate  (periplasm)
   Genes: (pgpB) or (pgpA)
   Evidence: PMID 2846511

204. Phospholipase A1 (phosphatidylethanolamine, n-C12:0) (periplasm) (PLIPA1E120pp), EC 3.1.1.32
   H2O + phosphatidylethanolamine (didodecanoyl, n-C12:0) → 2-Acyl-sn-glycero-3-phosphoethanolamine (n-C12:0) + Dodecanoate (n-C12:0) + H+  (periplasm)
   Genes: pldA
   Evidence: PMID 2653433

205. Phospholipase A1 (phosphatidylethanolamine, n-C14:0) (periplasm) (PLIPA1E140pp), EC 3.1.1.32
   H2O + phosphatidylethanolamine (ditetradecanoyl, n-C14:0) → 2-Acyl-sn-glycero-3-phosphoethanolamine (n-C14:0) + H+ + tetradecanoate (n-C14:0)  (periplasm)
   Genes: pldA
   Evidence: PMID 2653433

206. Phospholipase A1 (phosphatidylethanolamine, n-C14:1) (periplasm) (PLIPA1E141pp), EC 3.1.1.32
   H2O + phosphatidylethanolamine (ditetradec-7-enoyl, n-C14:1) → 2-Acyl-sn-glycero-3-phosphoethanolamine (n-C14:1) + H+ + tetradecenoate (n-C14:1)  (periplasm)
   Genes: pldA
   Evidence: PMID 2653433

207. Phospholipase A1 (phosphatidylethanolamine, n-C16:0) (periplasm) (PLIPA1E160pp), EC 3.1.1.32
   H2O + phosphatidylethanolamine (dihexadecanoyl, n-C16:0) → 2-Acyl-sn-glycero-3-phosphoethanolamine (n-C16:0) + H+ + Hexadecanoate (n-C16:0)  (periplasm)
   Genes: pldA
   Evidence: PMID 2653433

208. Phospholipase A1 (phosphatidylethanolamine, n-C16:1) (periplasm) (PLIPA1E161pp), EC 3.1.1.32
   H2O + phosphatidylethanolamine (dihexadec-9enoyl, n-C16:1) → 2-Acyl-sn-glycero-3-phosphoethanolamine (n-C16:1) + H+ + Hexadecenoate (n-C16:1)  (periplasm)
   Genes: pldA
   Evidence: PMID 2653433

209. Phospholipase A1 (phosphatidylethanolamine, n-C18:0) (periplasm) (PLIPA1E180pp), EC 3.1.1.32
   H2O + phosphatidylethanolamine (dioctadecanoyl, n-C18:0) → 2-Acyl-sn-glycero-3-phosphoethanolamine (n-C18:0) + H+ + octadecanoate (n-C18:0)  (periplasm)
   Genes: pldA
   Evidence: PMID 2653433

210. Phospholipase A1 (phosphatidylethanolamine, n-C18:1) (periplasm) (PLIPA1E181pp), EC 3.1.1.32
   H2O + phosphatidylethanolamine (dioctadec-11-enoyl, n-C18:1) → 2-Acyl-sn-glycero-3-phosphoethanolamine (n-C18:1) + H+ + octadecenoate (n-C18:1)  (periplasm)
   Genes: pldA
   Evidence: PMID 2653433

211. Phospholipase A2 (phosphatidylethanolamine, n-C12:0) (periplasm) (PLIPA2E120pp), EC 3.1.1.4
   H2O + phosphatidylethanolamine (didodecanoyl, n-C12:0) → 1-Acyl-sn-glycero-3-phosphoethanolamine (n-C12:0) + Dodecanoate (n-C12:0) + H+  (periplasm)
   Genes: pldA
   Evidence: PMID 2653433

212. Lysophospholipase L1 (2-acylglycerophosphoethanolamine, n-C12:0) (periplasm) (LPLIPAL1E120pp), EC 3.1.1.5
   1-Acyl-sn-glycero-3-phosphoethanolamine (n-C12:0) + H2O → Dodecanoate (n-C12:0) + sn-Glycero-3-phosphoethanolamine + H+  (periplasm)
   Genes: tesA
   Evidence: PMID 10423542

213. Glycerophosphodiester phosphodiesterase (Glycerophosphoethanolamine) (GPDDA2pp), EC 3.1.4.46
   sn-Glycero-3-phosphoethanolamine + H2O → Ethanolamine + Glycerol 3-phosphate + H+  (periplasm)
   Genes: glpQ
   Evidence: PMID 2829735

214. Phospholipase A2 (phosphatidylethanolamine, n-C14:0) (periplasm) (PLIPA2E140pp), EC 3.1.1.4
   H2O + phosphatidylethanolamine (ditetradecanoyl, n-C14:0) → 1-Acyl-sn-glycero-3-phosphoethanolamine (n-C14:0) + H+ + tetradecanoate (n-C14:0)  (periplasm)
   Genes: pldA
   Evidence: PMID 2653433

215. Lysophospholipase L1 (2-acylglycerophosphoethanolamine, n-C14:0) (periplasm) (LPLIPAL1E140pp), EC 3.1.1.5
   1-Acyl-sn-glycero-3-phosphoethanolamine (n-C14:0) + H2O → sn-Glycero-3-phosphoethanolamine + H+ + tetradecanoate (n-C14:0)  (periplasm)
   Genes: tesA
   Evidence: PMID 10423542

216. Phospholipase A2 (phosphatidylethanolamine, n-C14:1) (periplasm) (PLIPA2E141pp), EC 3.1.1.4
   H2O + phosphatidylethanolamine (ditetradec-7-enoyl, n-C14:1) → 1-Acyl-sn-glycero-3-phosphoethanolamine (n-C14:1) + H+ + tetradecenoate (n-C14:1)  (periplasm)
   Genes: pldA
   Evidence: PMID 2653433

217. Lysophospholipase L1 (2-acylglycerophosphoethanolamine, n-C14:1) (periplasm) (LPLIPAL1E141pp), EC 3.1.1.5
   1-Acyl-sn-glycero-3-phosphoethanolamine (n-C14:1) + H2O → sn-Glycero-3-phosphoethanolamine + H+ + tetradecenoate (n-C14:1)  (periplasm)
   Genes: tesA
   Evidence: PMID 10423542

218. Phospholipase A2 (phosphatidylethanolamine, n-C16:0) (periplasm) (PLIPA2E160pp), EC 3.1.1.4
   H2O + phosphatidylethanolamine (dihexadecanoyl, n-C16:0) → 1-Acyl-sn-glycero-3-phosphoethanolamine (n-C16:0) + H+ + Hexadecanoate (n-C16:0)  (periplasm)
   Genes: pldA
   Evidence: PMID 2653433

219. Lysophospholipase L1 (2-acylglycerophosphoethanolamine, n-C16:0) (periplasm) (LPLIPAL1E160pp), EC 3.1.1.5
   1-Acyl-sn-glycero-3-phosphoethanolamine (n-C16:0) + H2O → sn-Glycero-3-phosphoethanolamine + H+ + Hexadecanoate (n-C16:0)  (periplasm)
   Genes: tesA
   Evidence: PMID 10423542

220. Phospholipase A2 (phosphatidylethanolamine, n-C16:1) (periplasm) (PLIPA2E161pp), EC 3.1.1.4
   H2O + phosphatidylethanolamine (dihexadec-9enoyl, n-C16:1) → 1-Acyl-sn-glycero-3-phosphoethanolamine (n-C16:1) + H+ + Hexadecenoate (n-C16:1)  (periplasm)
   Genes: pldA
   Evidence: PMID 2653433

221. Lysophospholipase L1 (2-acylglycerophosphoethanolamine, n-C16:1) (periplasm) (LPLIPAL1E161pp), EC 3.1.1.5
   1-Acyl-sn-glycero-3-phosphoethanolamine (n-C16:1) + H2O → sn-Glycero-3-phosphoethanolamine + H+ + Hexadecenoate (n-C16:1)  (periplasm)
   Genes: tesA
   Evidence: PMID 10423542

222. Phospholipase A2 (phosphatidylethanolamine, n-C18:0) (periplasm) (PLIPA2E180pp), EC 3.1.1.4
   H2O + phosphatidylethanolamine (dioctadecanoyl, n-C18:0) → 1-Acyl-sn-glycero-3-phosphoethanolamine (n-C18:0) + H+ + octadecanoate (n-C18:0)  (periplasm)
   Genes: pldA
   Evidence: PMID 2653433

223. Lysophospholipase L1 (2-acylglycerophosphoethanolamine, n-C18:0) (periplasm) (LPLIPAL1E180pp), EC 3.1.1.5
   1-Acyl-sn-glycero-3-phosphoethanolamine (n-C18:0) + H2O → sn-Glycero-3-phosphoethanolamine + H+ + octadecanoate (n-C18:0)  (periplasm)
   Genes: tesA
   Evidence: PMID 10423542

224. Phospholipase A2 (phosphatidylethanolamine, n-C18:1) (periplasm) (PLIPA2E181pp), EC 3.1.1.4
   H2O + phosphatidylethanolamine (dioctadec-11-enoyl, n-C18:1) → 1-Acyl-sn-glycero-3-phosphoethanolamine (n-C18:1) + H+ + octadecenoate (n-C18:1)  (periplasm)
   Genes: pldA
   Evidence: PMID 2653433

225. Lysophospholipase L1 (2-acylglycerophosphoethanolamine, n-C18:1) (periplasm) (LPLIPAL1E181pp), EC 3.1.1.5
   1-Acyl-sn-glycero-3-phosphoethanolamine (n-C18:1) + H2O → sn-Glycero-3-phosphoethanolamine + H+ + octadecenoate (n-C18:1)  (periplasm)
   Genes: tesA
   Evidence: PMID 10423542